Cardiolipin Biosynthesis CL(10:0/10:0/i-13:0/19:0) (SMP0175703, PW177395)

Organism: Homo sapiens
Category: Metabolic

Description
Cardiolipin (CL) is an important component of the inner mitochondrial membrane where it constitutes about 20% of the total lipid composition. It is essential for the optimal function of numerous enzymes that are involved in mitochondrial energy metabolism (Wikipedia). Cardiolipin biosynthesis occurs mainly in the mitochondria, but there also exists an alternative synthesis route for CDP-diacylglycerol that takes place in the endoplasmic reticulum. This second route may supplement this pathway. All membrane-localized enzymes are coloured dark green in the image. First, dihydroxyacetone phosphate (or glycerone phosphate) from glycolysis is used by the cytosolic enzyme glycerol-3-phosphate dehydrogenase [NAD(+)] to synthesize sn-glycerol 3-phosphate. Second, the mitochondrial outer membrane enzyme glycerol-3-phosphate acyltransferase esterifies an acyl-group to the sn-1 position of sn-glycerol 3-phosphate to form 1-acyl-sn-glycerol 3-phosphate (lysophosphatidic acid or LPA). Third, the enzyme 1-acyl-sn-glycerol-3-phosphate acyltransferase converts LPA into phosphatidic acid (PA or 1,2-diacyl-sn-glycerol 3-phosphate) by esterifying an acyl-group to the sn-2 position of the glycerol backbone. PA is then transferred to the inner mitochondrial membrane to continue cardiolipin synthesis. Fourth, magnesium-dependent phosphatidate cytidylyltransferase catalyzes the conversion of PA into CDP-diacylglycerol. Fifth, CDP-diacylglycerol--glycerol-3-phosphate 3-phosphatidyltransferase synthesizes phosphatidylglycerophosphate (PGP). Sixth, phosphatidylglycerophosphatase and protein-tyrosine phosphatase dephosphorylates PGP to form phosphatidylglycerol (PG). Last, cardiolipin synthase catalyzes the synthesis of cardiolipin by transferring a phosphatidyl group from a second CDP-diacylglycerol to PG. It requires a divalent metal cation cofactor.

Reactions among these elements
1. Dihydroxyacetone phosphate + NADH => Glycerol 3-phosphate + NAD; catalyst: Glycerol-3-phosphate dehydrogenase [NAD(+)], cytoplasmic (GPD1)
2. Decanoyl-CoA + Glycerol 3-phosphate => Coenzyme A + LysoPA(10:0/0:0); catalyst: Glycerol-3-phosphate acyltransferase (GPAM), glycerol-3-phosphate acyltransferase
3. LysoPA(10:0/0:0) + Decanoyl-CoA => Coenzyme A + PA(10:0/10:0); catalyst: 1-Acyl-sn-glycerol-3-phosphate acyltransferase epsilon

Proteins
Glycerol-3-phosphate dehydrogenase [NAD(+)], cytoplasmic (GPD1, P21695); 1-Acyl-sn-glycerol-3-phosphate acyltransferase epsilon (AGPAT5, Q9NUQ2); Phosphatidate cytidylyltransferase 2 (CDS2, O95674); CDP-diacylglycerol--glycerol-3-phosphate 3-phosphatidyltransferase, mitochondrial (PGS1, Q32NB8); Phosphatidylglycerophosphatase and protein-tyrosine phosphatase 1 (PTPMT1, Q8WUK0); Cardiolipin synthase (CRLS1, Q9UJA2); Glycerol-3-phosphate acyltransferase

Genes in the diagram
GPAM

Metabolites
CDP-DG(10:0/10:0); Coenzyme A; Cytidine monophosphate; Cytidine triphosphate; Decanoyl-CoA; Dihydroxyacetone phosphate; Glycerol 3-phosphate; Hydrogen Ion; LysoPA(10:0/0:0); NAD; NADH; PA(10:0/10:0); PG(16:0/16:0); PGP(10:0/10:0); Phosphate; Pyrophosphate; Water

References
PMID 16678169, PMID 21173190, PMID 22409430, PMID 18238778, PMID 16460752, PMID 24549054, PMID 7772607, PMID 14702039, PMID 17974005